One subsystem of Lactobacillus plantarum strain P73 (Tjmoutinho/Lactobacillus), a genome-scale metabolic model of Lactiplantibacillus plantarum: 3 reactions and 2 genes.
The model file names no subsystems; reactions are grouped by the subsystem or pathway that their identifiers have in BiGG, VMH, KEGG or MetaCyc, so a group may be only a fragment of its pathway.

- H2O + NADP + 5-(2'-Formylethyl)-4,6-dihydroxypicolinate <-> NADPH + 2 H+ + 5-(2'-Carboxyethyl)-4,6-dihydroxypicolinate in the cytosol. rxn03366 (EC 1.2.1.-), encoded by 1590_._334_._peg_._1974.
- H2O + NAD + 5-(2'-Formylethyl)-4,6-dihydroxypicolinate <-> NADH + 2 H+ + 5-(2'-Carboxyethyl)-4,6-dihydroxypicolinate in the cytosol. rxn03365 (EC 1.2.1.-), encoded by 1590_._334_._peg_._1974.
- H2O + Indole-3-acetamide -> NH3 + Indoleacetate in the cytosol. Indole-3-acetamide amidohydrolase (EC 3.5.1.4), encoded by 1590_._334_._peg_._2225.

Genes: 1590_._334_._peg_._1974, 1590_._334_._peg_._2225

Subsystem: Tryptophan metabolism